Cardiolipin Biosynthesis CL(16:1(9Z)/18:2(9Z,12Z)/20:4(5Z,8Z,11Z,14Z)/20:4(5Z,8Z,11Z,14Z)) (SMP0093229, PW094250)

Organism: Rattus norvegicus
Category: Metabolic

Description
Cardiolipin (CL) is an important component of the inner mitochondrial membrane where it constitutes about 20% of the total lipid composition. It is essential for the optimal function of numerous enzymes that are involved in mitochondrial energy metabolism (Wikipedia). Cardiolipin biosynthesis occurs mainly in the mitochondria, but there also exists an alternative synthesis route for CDP-diacylglycerol that takes place in the endoplasmic reticulum. This second route may supplement this pathway. All membrane-localized enzymes are coloured dark green in the image. First, dihydroxyacetone phosphate (or glycerone phosphate) from glycolysis is used by the cytosolic enzyme glycerol-3-phosphate dehydrogenase [NAD(+)] to synthesize sn-glycerol 3-phosphate. Second, the mitochondrial outer membrane enzyme glycerol-3-phosphate acyltransferase esterifies an acyl-group to the sn-1 position of sn-glycerol 3-phosphate to form 1-acyl-sn-glycerol 3-phosphate (lysophosphatidic acid or LPA). Third, the enzyme 1-acyl-sn-glycerol-3-phosphate acyltransferase converts LPA into phosphatidic acid (PA or 1,2-diacyl-sn-glycerol 3-phosphate) by esterifying an acyl-group to the sn-2 position of the glycerol backbone. PA is then transferred to the inner mitochondrial membrane to continue cardiolipin synthesis. Fourth, magnesium-dependent phosphatidate cytidylyltransferase catalyzes the conversion of PA into CDP-diacylglycerol. Fifth, CDP-diacylglycerol--glycerol-3-phosphate 3-phosphatidyltransferase synthesizes phosphatidylglycerophosphate (PGP). Sixth, phosphatidylglycerophosphatase and protein-tyrosine phosphatase dephosphorylates PGP to form phosphatidylglycerol (PG). Last, cardiolipin synthase catalyzes the synthesis of cardiolipin by transferring a phosphatidyl group from a second CDP-diacylglycerol to PG. It requires a divalent metal cation cofactor.

Reactions
1. NADH + Dihydroxyacetone phosphate + Hydrogen Ion => NAD + Glycerol 3-phosphate; enzyme: Glycerol-3-phosphate dehydrogenase [NAD(+)], cytoplasmic (Gpd1l)
2. Palmitoleyl-CoA + Glycerol 3-phosphate => Coenzyme A + LPA(16:1(9Z)/0:0); enzyme: Glycerol-3-phosphate acyltransferase 2, mitochondrial (Gpat2)
3. Linoleoyl-CoA + LPA(16:1(9Z)/0:0) => Coenzyme A + PA(16:1(9Z)/18:2(9Z,12Z)); enzyme: 1-acylglycerol-3-phosphate O-acyltransferase 1
4. Transport: PA(16:1(9Z)/18:2(9Z,12Z)) [Mitochondrial Outer Membrane] => PA(16:1(9Z)/18:2(9Z,12Z)) [Mitochondrial Inner Membrane]
5. PA(16:1(9Z)/18:2(9Z,12Z)) + Cytidine triphosphate => Pyrophosphate + CDP-DG(16:1(9Z)/18:2(9Z,12Z)); enzyme: Phosphatidate cytidylyltransferase (Cds2); EC 2.7.7.41
6. CDP-DG(16:1(9Z)/18:2(9Z,12Z)) + Glycerol 3-phosphate => Cytidine monophosphate + PGP(16:1(9Z)/18:2(9Z,12Z)); enzyme: CDP-diacylglycerol--glycerol-3-phosphate 3-phosphatidyltransferase (Pgs1); EC 2.7.8.5
7. Water + PGP(16:1(9Z)/18:2(9Z,12Z)) => PG(16:1(9Z)/18:2(9Z,12Z)) + Phosphate; enzyme: Phosphatidylglycerophosphatase and protein-tyrosine phosphatase 1 (Ptpmt1)
8. PG(16:1(9Z)/18:2(9Z,12Z)) + CDP-DG(20:4(5Z,8Z,11Z,14Z)/20:4(5Z,8Z,11Z,14Z)) => Cytidine monophosphate + CL(16:1(9Z)/18:2(9Z,12Z)/20:4(5Z,8Z,11Z,14Z)/20:4(5Z,8Z,11Z,14Z)); enzyme: Cardiolipin synthase (CMP-forming) (Crls1)

Linked pathways
Glycolysis via Dihydroxyacetone phosphate

Proteins
Phosphatidate cytidylyltransferase (Cds2, G3V8W2); Phosphatidylglycerophosphatase and protein-tyrosine phosphatase 1 (Ptpmt1, G3V7B6); CDP-diacylglycerol--glycerol-3-phosphate 3-phosphatidyltransferase (Pgs1, D4A5W8); Cardiolipin synthase (CMP-forming) (Crls1, Q5U2V5); Glycerol-3-phosphate dehydrogenase [NAD(+)] (Gpd1l, D3ZAP9); Glycerol-3-phosphate acyltransferase 2, mitochondrial (Gpat2, D3ZI76); 1-acylglycerol-3-phosphate O-acyltransferase 1

Metabolites
CDP-DG(16:1(9Z)/18:2(9Z,12Z)); CDP-DG(20:4(5Z,8Z,11Z,14Z)/20:4(5Z,8Z,11Z,14Z)); CL(16:1(9Z)/18:2(9Z,12Z)/20:4(5Z,8Z,11Z,14Z)/20:4(5Z,8Z,11Z,14Z)); Coenzyme A; Cytidine monophosphate; Cytidine triphosphate; Dihydroxyacetone phosphate; Glycerol 3-phosphate; Hydrogen Ion; LPA(16:1(9Z)/0:0); Linoleoyl-CoA; NAD; NADH; PA(16:1(9Z)/18:2(9Z,12Z)); PG(16:1(9Z)/18:2(9Z,12Z)); PGP(16:1(9Z)/18:2(9Z,12Z)); Palmitoleyl-CoA; Phosphate; Pyrophosphate; Water